A KEGG organism pathway
Organism: Acinetobacter baylyi (Prokaryotes > Bacteria > other Gammaproteobacteria > Acinetobacter) (part 1 of 3)
Projected from a reference pathway through KEGG orthologs, so not all of it need apply to this organism.

Reaction sequence 1:
Step 1: Pyruvate <=> (S)-2-Acetolactate. (S)-2-Acetolactate + CO2 <=> 2 Pyruvate (R00226, EC 2.2.1.6). Catalysed by acetolactate synthase I/II/III large subunit: ACIAD0999, ilvI (ACIAD3104); acetolactate synthase I/III small subunit: ilvH (ACIAD3103).
Step 2: (S)-2-Acetolactate <=> 3-Hydroxy-3-methyl-2-oxobutanoic acid (R05071, EC 1.1.1.86). Catalysed by ketol-acid reductoisomerase: ilvC (ACIAD3102).
Step 3: 3-Hydroxy-3-methyl-2-oxobutanoic acid <=> (R)-2,3-Dihydroxy-3-methylbutanoate. (R)-2,3-Dihydroxy-3-methylbutanoate + NADP+ <=> 3-Hydroxy-3-methyl-2-oxobutanoic acid + NADPH + H+ (R04440, EC 1.1.1.86). Catalysed by ketol-acid reductoisomerase: ilvC.
* Alternative to steps 2-3: (S)-2-Acetolactate => (R)-2,3-Dihydroxy-3-methylbutanoate. (R)-2,3-Dihydroxy-3-methylbutanoate + NADP+ <=> (S)-2-Acetolactate + NADPH + H+ (R04439, EC 1.1.1.86). Catalysed by ketol-acid reductoisomerase: ilvC.
Step 4: (R)-2,3-Dihydroxy-3-methylbutanoate <=> 3-Methyl-2-oxobutanoic acid. (R)-2,3-Dihydroxy-3-methylbutanoate <=> 3-Methyl-2-oxobutanoic acid + H2O (R04441, EC 4.2.1.9). Catalysed by dihydroxy-acid dehydratase: ilvD (ACIAD1266), ACIAD3636.
Step 5: 3-Methyl-2-oxobutanoic acid <=> L-Valine. L-Valine + 2-Oxoglutarate <=> 3-Methyl-2-oxobutanoic acid + L-Glutamate (R01214, EC 2.6.1.42). Catalysed by branched-chain amino acid aminotransferase: ilvE (ACIAD0597).
Step 6: New starting compound: 2-Oxobutanoate <=> (S)-2-Aceto-2-hydroxybutanoate. Pyruvate + 2-Oxobutanoate <=> (S)-2-Aceto-2-hydroxybutanoate + CO2 (R08648, EC 2.2.1.6). Catalysed by acetolactate synthase I/II/III large subunit: ACIAD0999, ilvI; acetolactate synthase I/III small subunit: ilvH.
Step 7: (S)-2-Aceto-2-hydroxybutanoate <=> (R)-3-Hydroxy-3-methyl-2-oxopentanoate (R05069, EC 1.1.1.86). Catalysed by ketol-acid reductoisomerase: ilvC.
Step 8: (R)-3-Hydroxy-3-methyl-2-oxopentanoate <=> (R)-2,3-Dihydroxy-3-methylpentanoate. (R)-2,3-Dihydroxy-3-methylpentanoate + NADP+ <=> (R)-3-Hydroxy-3-methyl-2-oxopentanoate + NADPH + H+ (R05068, EC 1.1.1.86). Catalysed by ketol-acid reductoisomerase: ilvC.
Step 9: (R)-2,3-Dihydroxy-3-methylpentanoate <=> (S)-3-Methyl-2-oxopentanoic acid. (R)-2,3-Dihydroxy-3-methylpentanoate <=> (S)-3-Methyl-2-oxopentanoic acid + H2O (R05070, EC 4.2.1.9). Catalysed by dihydroxy-acid dehydratase: ilvD, ACIAD3636.
Step 10: (S)-3-Methyl-2-oxopentanoic acid <=> L-Isoleucine. L-Isoleucine + 2-Oxoglutarate <=> (S)-3-Methyl-2-oxopentanoic acid + L-Glutamate (R02199, EC 2.6.1.42). Catalysed by branched-chain amino acid aminotransferase: ilvE.

Reaction sequence 2 (genes listed for only part of it):
Step 1: 5-Phospho-alpha-D-ribose 1-diphosphate <=> 1-(5-Phospho-D-ribosyl)-ATP. 1-(5-Phospho-D-ribosyl)-ATP + Diphosphate <=> ATP + 5-Phospho-alpha-D-ribose 1-diphosphate (R01071, EC 2.4.2.17). Catalysed by ATP phosphoribosyltransferase: hisG (ACIAD0661); ATP phosphoribosyltransferase regulatory subunit: hisZ (ACIAD1257).
Step 2: 1-(5-Phospho-D-ribosyl)-ATP <=> Phosphoribosyl-AMP. 1-(5-Phospho-D-ribosyl)-ATP + H2O <=> Phosphoribosyl-AMP + Diphosphate (R04035, EC 3.6.1.31). Catalysed by phosphoribosyl-AMP cyclohydrolase / phosphoribosyl-ATP pyrophosphohydrolase: hisIE (ACIAD0380).
Step 3: Phosphoribosyl-AMP <=> 5-(5-Phospho-D-ribosylaminoformimino)-1-(5-phosphoribosyl)-imidazole-4-carboxamide. Phosphoribosyl-AMP + H2O <=> 5-(5-Phospho-D-ribosylaminoformimino)-1-(5-phosphoribosyl)-imidazole-4-carboxamide (R04037, EC 3.5.4.19). Catalysed by phosphoribosyl-AMP cyclohydrolase / phosphoribosyl-ATP pyrophosphohydrolase: hisIE.
Step 4: 5-(5-Phospho-D-ribosylaminoformimino)-1-(5-phosphoribosyl)-imidazole-4-carboxamide <=> N-(5'-Phospho-D-1'-ribulosylformimino)-5-amino-1-(5''-phospho-D-ribosyl)-4-imidazolecarboxamide (R04640, EC 5.3.1.16). Catalysed by phosphoribosylformimino-5-aminoimidazole carboxamide ribotide isomerase: hisA (ACIAD3398).
Step 5: N-(5'-Phospho-D-1'-ribulosylformimino)-5-amino-1-(5''-phospho-D-ribosyl)-4-imidazolecarboxamide <=> D-erythro-1-(Imidazol-4-yl)glycerol 3-phosphate. N-(5'-Phospho-D-1'-ribulosylformimino)-5-amino-1-(5''-phospho-D-ribosyl)-4-imidazolecarboxamide + L-Glutamine <=> D-erythro-1-(Imidazol-4-yl)glycerol 3-phosphate + 1-(5'-Phosphoribosyl)-5-amino-4-imidazolecarboxamide + L-Glutamate (R04558, EC 4.3.2.10). Catalysed by imidazole glycerol-phosphate synthase subunit HisF: hisF (ACIAD3404); imidazole glycerol-phosphate synthase subunit HisH: hisH (ACIAD3396).
Step 6: D-erythro-1-(Imidazol-4-yl)glycerol 3-phosphate <=> 3-(Imidazol-4-yl)-2-oxopropyl phosphate. D-erythro-1-(Imidazol-4-yl)glycerol 3-phosphate <=> 3-(Imidazol-4-yl)-2-oxopropyl phosphate + H2O (R03457, EC 4.2.1.19). Catalysed by imidazoleglycerol-phosphate dehydratase: hisB (ACIAD3395).
Step 7: 3-(Imidazol-4-yl)-2-oxopropyl phosphate <=> L-Histidinol phosphate. L-Histidinol phosphate + 2-Oxoglutarate <=> 3-(Imidazol-4-yl)-2-oxopropyl phosphate + L-Glutamate (R03243, EC 2.6.1.9). Catalysed by histidinol-phosphate aminotransferase: hisC (ACIAD0664).
Step 8: L-Histidinol phosphate <=> L-Histidinol. Reaction R03013. No gene is listed for this step.
Step 9: L-Histidinol <=> L-Histidinal. L-Histidinol + NAD+ <=> L-Histidinal + NADH + H+ (R03012, EC 1.1.1.23). Catalysed by histidinol dehydrogenase: hisD (ACIAD0663).
Step 10: L-Histidinal <=> L-Histidine. L-Histidinal + H2O + NAD+ <=> L-Histidine + NADH + H+ (R01163, EC 1.1.1.23). Catalysed by histidinol dehydrogenase: hisD.

Reaction sequence 3:
Step 1: L-Glutamate <=> L-Glutamyl-tRNA(Glu). tRNA(Glu) + L-Glutamate + ATP <=> L-Glutamyl-tRNA(Glu) + Diphosphate + AMP (R05578, EC 6.1.1.17). Catalysed by glutamyl-tRNA synthetase: gltX (ACIAD3371).
Step 2: L-Glutamyl-tRNA(Glu) <=> (S)-4-Amino-5-oxopentanoate. L-Glutamyl-tRNA(Glu) + NADPH + H+ <=> (S)-4-Amino-5-oxopentanoate + tRNA(Glu) + NADP+ (R04109, EC 1.2.1.70). Catalysed by glutamyl-tRNA reductase: hemA (ACIAD2900).
Step 3: (S)-4-Amino-5-oxopentanoate <=> 5-Aminolevulinate. 5-Aminolevulinate <=> (S)-4-Amino-5-oxopentanoate (R02272, EC 5.4.3.8). Catalysed by glutamate-1-semialdehyde 2,1-aminomutase: hemL (ACIAD1201).
Step 4: 5-Aminolevulinate <=> Porphobilinogen. 2 5-Aminolevulinate <=> Porphobilinogen + 2 H2O (R00036, EC 4.2.1.24). Catalysed by porphobilinogen synthase: hemB (ACIAD0923).
Step 5: Porphobilinogen <=> Hydroxymethylbilane. 4 Porphobilinogen + H2O <=> Hydroxymethylbilane + 4 Ammonia (R00084, EC 2.5.1.61). Catalysed by hydroxymethylbilane synthase: hemC (ACIAD0286).
Step 6: Hydroxymethylbilane <=> Uroporphyrinogen III. Hydroxymethylbilane <=> Uroporphyrinogen III + H2O (R03165, EC 4.2.1.75). Catalysed by uroporphyrinogen-III synthase: hemD (ACIAD0287).
Step 7: Uroporphyrinogen III <=> Coproporphyrinogen III. Uroporphyrinogen III <=> Coproporphyrinogen III + 4 CO2 (R03197, EC 4.1.1.37). Catalysed by uroporphyrinogen decarboxylase: hemE (ACIAD2474).
Step 8: Coproporphyrinogen III <=> Protoporphyrinogen IX. Coproporphyrinogen III + Oxygen <=> Protoporphyrinogen IX + 2 CO2 + 2 H2O (R03220, EC 1.3.3.3). Catalysed by coproporphyrinogen III oxidase: hemF (ACIAD3250).
Step 9: Protoporphyrinogen IX => Protoporphyrin. Protoporphyrinogen IX + 3 Acceptor <=> Protoporphyrin + 3 Reduced acceptor (R12605, EC 1.3.99.-). Catalysed by protoporphyrinogen IX oxidase: ACIAD0878.
Step 10: Protoporphyrin <=> Heme. Protoporphyrin + Fe2+ <=> Heme + 2 H+ (R00310, EC 4.98.1.1). Catalysed by protoporphyrin/coproporphyrin ferrochelatase: hemH (ACIAD3255).

Reaction sequence 4:
Step 1: L-Glutamyl-tRNA(Glu) <=> (S)-4-Amino-5-oxopentanoate. Reaction R04109 (hemA), as in step 2 of reaction sequence 3.
Step 2: (S)-4-Amino-5-oxopentanoate <=> 5-Aminolevulinate. Reaction R02272 (hemL), as in step 3 of reaction sequence 3.
Step 3: 5-Aminolevulinate <=> Porphobilinogen. Reaction R00036 (hemB), as in step 4 of reaction sequence 3.
Step 4: Porphobilinogen <=> Hydroxymethylbilane. Reaction R00084 (hemC), as in step 5 of reaction sequence 3.
Step 5: Hydroxymethylbilane <=> Uroporphyrinogen III. Reaction R03165 (hemD), as in step 6 of reaction sequence 3.
Step 6: Uroporphyrinogen III <=> Precorrin 2. 2 S-Adenosyl-L-methionine + Uroporphyrinogen III <=> 2 S-Adenosyl-L-homocysteine + Precorrin 2 (R03194, EC 2.1.1.107). Catalysed by uroporphyrin-III C-methyltransferase / precorrin-2 dehydrogenase / sirohydrochlorin ferrochelatase: cysG (ACIAD2934).
Step 7: Precorrin 2 <=> Sirohydrochlorin. Precorrin 2 + NAD+ <=> Sirohydrochlorin + NADH + H+ (R03947, EC 1.3.1.76). Catalysed by uroporphyrin-III C-methyltransferase / precorrin-2 dehydrogenase / sirohydrochlorin ferrochelatase: cysG.
Step 8: Sirohydrochlorin <=> Siroheme. Siroheme + 2 H+ <=> Fe2+ + Sirohydrochlorin (R02864, EC 4.99.1.4). Catalysed by uroporphyrin-III C-methyltransferase / precorrin-2 dehydrogenase / sirohydrochlorin ferrochelatase: cysG.

Reaction sequence 5:
Step 1: Phosphoenolpyruvate + D-Erythrose 4-phosphate <=> 2-Dehydro-3-deoxy-D-arabino-heptonate 7-phosphate. Phosphoenolpyruvate + D-Erythrose 4-phosphate + H2O <=> 2-Dehydro-3-deoxy-D-arabino-heptonate 7-phosphate + Orthophosphate (R01826, EC 2.5.1.54). Catalysed by 3-deoxy-7-phosphoheptulonate synthase: aro (ACIAD1878), aro (ACIAD2330).
Step 2: 2-Dehydro-3-deoxy-D-arabino-heptonate 7-phosphate <=> 3-Dehydroquinate. 2-Dehydro-3-deoxy-D-arabino-heptonate 7-phosphate <=> 3-Dehydroquinate + Orthophosphate (R03083, EC 4.2.3.4). Catalysed by 3-dehydroquinate synthase: aroB (ACIAD3353).
Step 3: 3-Dehydroquinate <=> 3-Dehydroshikimate. 3-Dehydroquinate <=> 3-Dehydroshikimate + H2O (R03084, EC 4.2.1.10). Catalysed by 3-dehydroquinate dehydratase I: quiB (ACIAD1713); 3-dehydroquinate dehydratase II: aroQ (ACIAD1738).
Step 4: 3-Dehydroshikimate <=> Shikimate. Shikimate + NADP+ <=> 3-Dehydroshikimate + NADPH + H+ (R02413, EC 1.1.1.25). Catalysed by shikimate dehydrogenase: aroE (ACIAD0418).
Step 5: Shikimate <=> Shikimate 3-phosphate. ATP + Shikimate <=> ADP + Shikimate 3-phosphate (R02412, EC 2.7.1.71). Catalysed by shikimate kinase: aroK (ACIAD3354).
Step 6: Shikimate 3-phosphate <=> 5-O-(1-Carboxyvinyl)-3-phosphoshikimate. Phosphoenolpyruvate + Shikimate 3-phosphate <=> Orthophosphate + 5-O-(1-Carboxyvinyl)-3-phosphoshikimate (R03460, EC 2.5.1.19). Catalysed by cyclohexadieny/prephenate dehydrogenase / 3-phosphoshikimate 1-carboxyvinyltransferase: ACIAD2222.
Step 7: 5-O-(1-Carboxyvinyl)-3-phosphoshikimate <=> Chorismate. 5-O-(1-Carboxyvinyl)-3-phosphoshikimate <=> Chorismate + Orthophosphate (R01714, EC 4.2.3.5). Catalysed by chorismate synthase: aroC (ACIAD2028).

Reaction sequence 6:
Step 1: Chorismate <=> Anthranilate. Chorismate + Ammonia <=> Anthranilate + Pyruvate + H2O (R00985, EC 4.1.3.27). Catalysed by anthranilate synthase component I: trpE (ACIAD0297); anthranilate synthase component II: trpG (ACIAD2461). Alternatively: Chorismate + L-Glutamine <=> Anthranilate + Pyruvate + L-Glutamate (R00986, EC 4.1.3.27). Catalysed by anthranilate synthase component I: trpE; anthranilate synthase component II: trpG.
Step 2: Anthranilate <=> N-(5-Phospho-D-ribosyl)anthranilate. N-(5-Phospho-D-ribosyl)anthranilate + Diphosphate <=> Anthranilate + 5-Phospho-alpha-D-ribose 1-diphosphate (R01073, EC 2.4.2.18). Catalysed by anthranilate phosphoribosyltransferase: trpD (ACIAD2462).
Step 3: N-(5-Phospho-D-ribosyl)anthranilate <=> 1-(2-Carboxyphenylamino)-1-deoxy-D-ribulose 5-phosphate (R03509, EC 5.3.1.24). Catalysed by phosphoribosylanthranilate isomerase: trpF (ACIAD0635).
Step 4: 1-(2-Carboxyphenylamino)-1-deoxy-D-ribulose 5-phosphate <=> Indoleglycerol phosphate. 1-(2-Carboxyphenylamino)-1-deoxy-D-ribulose 5-phosphate <=> Indoleglycerol phosphate + CO2 + H2O (R03508, EC 4.1.1.48). Catalysed by indole-3-glycerol phosphate synthase: trpC (ACIAD2463).
Step 5: Indoleglycerol phosphate <=> L-Tryptophan. L-Serine + Indoleglycerol phosphate <=> L-Tryptophan + D-Glyceraldehyde 3-phosphate + H2O (R02722, EC 4.2.1.20). Catalysed by tryptophan synthase alpha chain: trpA (ACIAD0642); tryptophan synthase beta chain: trpB (ACIAD0636).

Reaction sequence 7:
Step 1: Acetyl-CoA + Oxaloacetate <=> Citrate. Citrate + CoA <=> Acetyl-CoA + H2O + Oxaloacetate (R00351, EC 2.3.3.1, 2.3.3.5). Catalysed by citrate synthase: gltA (ACIAD2886); 2-methylcitrate synthase: prpC (ACIAD2756).
Step 2: Citrate <=> cis-Aconitate. Citrate <=> cis-Aconitate + H2O (R01325, EC 4.2.1.3). Catalysed by aconitate hydratase 2 / 2-methylisocitrate dehydratase: acnB (ACIAD2395); aconitate hydratase A / 2-methylisocitrate dehydratase: acnA (ACIAD3090).
Step 3: cis-Aconitate <=> Isocitrate. Isocitrate <=> cis-Aconitate + H2O (R01900, EC 4.2.1.3). Catalysed by aconitate hydratase 2 / 2-methylisocitrate dehydratase: acnB; aconitate hydratase A / 2-methylisocitrate dehydratase: acnA.
Step 4: Isocitrate <=> Glyoxylate. Isocitrate <=> Succinate + Glyoxylate (R00479, EC 4.1.3.1). Catalysed by isocitrate/methylisocitrate lyase: aceA (ACIAD1084).
Step 5: Acetyl-CoA + Glyoxylate <=> (S)-Malate. (S)-Malate + CoA <=> Acetyl-CoA + H2O + Glyoxylate (R00472, EC 2.3.3.9). Catalysed by malate synthase: glcB (ACIAD2335).
Step 6: (S)-Malate <=> Oxaloacetate. (S)-Malate + NAD+ <=> Oxaloacetate + NADH + H+ (R00342, EC 1.1.1.37). Catalysed by malate dehydrogenase: mdh (ACIAD3155).

Reaction sequence 8:
Step 1: L-Aspartate <=> 4-Phospho-L-aspartate. ATP + L-Aspartate <=> ADP + 4-Phospho-L-aspartate (R00480, EC 2.7.2.4). Catalysed by aspartate kinase: lysC (ACIAD1252).
Step 2: 4-Phospho-L-aspartate <=> L-Aspartate 4-semialdehyde. L-Aspartate 4-semialdehyde + Orthophosphate + NADP+ <=> 4-Phospho-L-aspartate + NADPH + H+ (R02291, EC 1.2.1.11). Catalysed by aspartate-semialdehyde dehydrogenase: asd (ACIAD0479).
Step 3: L-Aspartate 4-semialdehyde <=> L-Homoserine. L-Homoserine + NAD+ <=> L-Aspartate 4-semialdehyde + NADH + H+ (R01773, EC 1.1.1.3). Catalysed by homoserine dehydrogenase: hom (ACIAD0264). Alternatively: L-Homoserine + NADP+ <=> L-Aspartate 4-semialdehyde + NADPH + H+ (R01775, EC 1.1.1.3). Catalysed by homoserine dehydrogenase: hom.
Step 4: L-Homoserine <=> O-Phospho-L-homoserine. ATP + L-Homoserine <=> ADP + O-Phospho-L-homoserine (R01771, EC 2.7.1.39). Catalysed by phosphoserine / homoserine phosphotransferase: ACIAD0834; homoserine kinase type II: ACIAD3403.
Step 5: O-Phospho-L-homoserine <=> L-Threonine. O-Phospho-L-homoserine + H2O <=> L-Threonine + Orthophosphate (R01466, EC 4.2.3.1). Catalysed by threonine synthase: thrC (ACIAD0263).

Reaction sequence 9:
Step 1: 3-Methyl-2-oxobutanoic acid + Acetyl-CoA <=> alpha-Isopropylmalate. alpha-Isopropylmalate + CoA <=> Acetyl-CoA + 3-Methyl-2-oxobutanoic acid + H2O (R01213, EC 2.3.3.13). Catalysed by 2-isopropylmalate synthase: leuA (ACIAD0530).
Step 2: alpha-Isopropylmalate <=> (2R,3S)-3-Isopropylmalate. alpha-Isopropylmalate <=> 2-Isopropylmaleate + H2O (R03968, EC 4.2.1.33). Catalysed by 3-isopropylmalate/(R)-2-methylmalate dehydratase large subunit: leuC (ACIAD0463); 3-isopropylmalate/(R)-2-methylmalate dehydratase small subunit: leuD (ACIAD0466). Then: (2R,3S)-3-Isopropylmalate <=> 2-Isopropylmaleate + H2O (R04001, EC 4.2.1.33). Catalysed by 3-isopropylmalate/(R)-2-methylmalate dehydratase large subunit: leuC; 3-isopropylmalate/(R)-2-methylmalate dehydratase small subunit: leuD.
Step 3: (2R,3S)-3-Isopropylmalate => 4-Methyl-2-oxopentanoate. (2R,3S)-3-Isopropylmalate + NAD+ <=> (2S)-2-Isopropyl-3-oxosuccinate + NADH + H+ (R04426, EC 1.1.1.85). Catalysed by 3-isopropylmalate dehydrogenase: leuB (ACIAD0469). Then: 4-Methyl-2-oxopentanoate + CO2 <=> (2S)-2-Isopropyl-3-oxosuccinate (R01652). Non-enzymatic.

Reaction sequence 10:
Step 1: D-Glucose 1-phosphate <=> dTDP-glucose. dTTP + D-Glucose 1-phosphate <=> Diphosphate + dTDP-glucose (R02328, EC 2.7.7.24). Catalysed by glucose-1-phosphate thymidylyltransferase: rmlA (ACIAD0079).
Step 2: dTDP-glucose <=> dTDP-4-oxo-6-deoxy-D-glucose. dTDP-glucose <=> dTDP-4-oxo-6-deoxy-D-glucose + H2O (R06513, EC 4.2.1.46). Catalysed by dTDP-glucose 4,6-dehydratase: rmlB (ACIAD0076).
Step 3: dTDP-4-oxo-6-deoxy-D-glucose <=> dTDP-4-dehydro-beta-L-rhamnose (R06514, EC 5.1.3.13). Catalysed by dTDP-4-dehydrorhamnose 3,5-epimerase: rmlC (ACIAD0080).
Step 4: dTDP-4-dehydro-beta-L-rhamnose <=> dTDP-L-rhamnose. dTDP-L-rhamnose + NADP+ <=> dTDP-4-dehydro-beta-L-rhamnose + NADPH + H+ (R02777, EC 1.1.1.133). Catalysed by dTDP-4-dehydrorhamnose reductase: rmlD (ACIAD0078).

Reaction sequence 11:
Step 1: Chorismate <=> Prephenate (R01715, EC 5.4.99.5). Catalysed by chorismate mutase / prephenate dehydratase: pheA (ACIAD2223).
Step 2: Prephenate <=> Phenylpyruvate. Prephenate <=> Phenylpyruvate + H2O + CO2 (R01373, EC 4.2.1.51). Catalysed by chorismate mutase / prephenate dehydratase: pheA.
Step 3: Phenylpyruvate <=> L-Phenylalanine. L-Phenylalanine + 2-Oxoglutarate <=> Phenylpyruvate + L-Glutamate (R00694, EC 2.6.1.1, 2.6.1.57, 2.6.1.9). Catalysed by aspartate aminotransferase: aspC (ACIAD2574); histidinol-phosphate aminotransferase: hisC; aromatic-amino-acid transaminase: tyrB (ACIAD0112).

Reaction sequence 12:
Step 1: Chorismate <=> Prephenate. Reaction R01715 (pheA), as in step 1 of reaction sequence 11.
Step 2: Prephenate <=> L-Arogenate. Oxaloacetate + L-Arogenate <=> L-Aspartate + Prephenate (R01731, EC 2.6.1.57). Catalysed by aromatic-amino-acid transaminase: tyrB.
Step 3: L-Arogenate <=> L-Tyrosine. L-Arogenate + NAD+ <=> L-Tyrosine + CO2 + NADH + H+ (R00732, EC 1.3.1.43). Catalysed by cyclohexadieny/prephenate dehydrogenase / 3-phosphoshikimate 1-carboxyvinyltransferase: ACIAD2222.

Reaction sequence 13:
Step 1: L-Serine <=> O-Acetyl-L-serine. L-Serine + Acetyl-CoA <=> O-Acetyl-L-serine + CoA (R00586, EC 2.3.1.30). Catalysed by serine O-acetyltransferase: srpH (ACIAD1584), srpH (ACIAD1763), cysE (ACIAD2091).
Step 2: O-Acetyl-L-serine + Hydrogen sulfide <=> L-Cysteine. O-Acetyl-L-serine + Hydrogen sulfide <=> L-Cysteine + Acetate (R00897, EC 2.5.1.47). Catalysed by cysteine synthase: cysK (ACIAD1662).

Reaction sequence 14 (genes listed for only part of it):
Step 1: GTP <=> 2,5-Diamino-6-(5-phospho-D-ribosylamino)pyrimidin-4(3H)-one. GTP + 4 H2O <=> Formate + 2,5-Diamino-6-(5-phospho-D-ribosylamino)pyrimidin-4(3H)-one + 2 Orthophosphate (R00425, EC 3.5.4.25). Catalysed by GTP cyclohydrolase II: ribA (ACIAD3249); 3,4-dihydroxy 2-butanone 4-phosphate synthase / GTP cyclohydrolase II: ribB_A (ACIAD3570).
Step 2: 2,5-Diamino-6-(5-phospho-D-ribosylamino)pyrimidin-4(3H)-one <=> 5-Amino-6-(5'-phosphoribosylamino)uracil. 2,5-Diamino-6-(5-phospho-D-ribosylamino)pyrimidin-4(3H)-one + H2O <=> 5-Amino-6-(5'-phosphoribosylamino)uracil + Ammonia (R03459, EC 3.5.4.26). Catalysed by diaminohydroxyphosphoribosylaminopyrimidine deaminase / 5-amino-6-(5-phosphoribosylamino)uracil reductase: ribD (ACIAD0247).
Step 3: 5-Amino-6-(5'-phosphoribosylamino)uracil <=> 5-Amino-6-(5'-phospho-D-ribitylamino)uracil. 5-Amino-6-(5'-phospho-D-ribitylamino)uracil + NADP+ <=> 5-Amino-6-(5'-phosphoribosylamino)uracil + NADPH + H+ (R03458, EC 1.1.1.193). Catalysed by diaminohydroxyphosphoribosylaminopyrimidine deaminase / 5-amino-6-(5-phosphoribosylamino)uracil reductase: ribD.
Step 4: 5-Amino-6-(5'-phospho-D-ribitylamino)uracil <=> 5-Amino-6-(1-D-ribitylamino)uracil. Reaction R07280. No gene is listed for this step.
Step 5: New starting compound: D-Ribulose 5-phosphate <=> L-3,4-Dihydroxybutan-2-one 4-phosphate. D-Ribulose 5-phosphate <=> L-3,4-Dihydroxybutan-2-one 4-phosphate + Formate (R07281, EC 4.1.99.12). Catalysed by 3,4-dihydroxy 2-butanone 4-phosphate synthase: ribB (ACIAD2913); 3,4-dihydroxy 2-butanone 4-phosphate synthase / GTP cyclohydrolase II: ribB_A.
Step 6: 5-Amino-6-(1-D-ribitylamino)uracil + L-3,4-Dihydroxybutan-2-one 4-phosphate <=> 6,7-Dimethyl-8-(D-ribityl)lumazine. 5-Amino-6-(1-D-ribitylamino)uracil + L-3,4-Dihydroxybutan-2-one 4-phosphate <=> 6,7-Dimethyl-8-(D-ribityl)lumazine + 2 H2O + Orthophosphate (R04457, EC 2.5.1.78). Catalysed by 6,7-dimethyl-8-ribityllumazine synthase: ribH (ACIAD3571).
Step 7: 6,7-Dimethyl-8-(D-ribityl)lumazine <=> Riboflavin. 2 6,7-Dimethyl-8-(D-ribityl)lumazine <=> Riboflavin + 5-Amino-6-(1-D-ribitylamino)uracil (R00066, EC 2.5.1.9). Catalysed by riboflavin synthase: ribC (ACIAD0249).
Step 8: Riboflavin <=> FMN. ATP + Riboflavin <=> ADP + FMN (R00549, EC 2.7.1.26). Catalysed by riboflavin kinase / FMN adenylyltransferase: ribF (ACIAD0023).
Step 9: FMN <=> FAD. ATP + FMN <=> Diphosphate + FAD (R00161, EC 2.7.7.2). Catalysed by riboflavin kinase / FMN adenylyltransferase: ribF.

Reaction sequence 15 (genes listed for only part of it):
Step 1: Chorismate <=> 4-Hydroxybenzoate. 4-Hydroxybenzoate + Pyruvate <=> Chorismate (R01302, EC 4.1.3.40). Catalysed by chorismate lyase: ubiC (ACIAD2456).
Step 2: 4-Hydroxybenzoate + all-trans-Polyprenyl diphosphate <=> 4-Hydroxy-3-polyprenylbenzoate. all-trans-Polyprenyl diphosphate + 4-Hydroxybenzoate <=> 4-Hydroxy-3-polyprenylbenzoate + Diphosphate (R05000, EC 2.5.1.39). Catalysed by 4-hydroxybenzoate polyprenyltransferase: ubiA (ACIAD2455).
Step 3: 4-Hydroxy-3-polyprenylbenzoate <=> 2-Polyprenylphenol. Reaction R04985. No gene is listed for this step.
Step 4: 2-Polyprenylphenol <=> 2-Polyprenyl-6-hydroxyphenol. 2-Polyprenylphenol + NADPH + H+ + Oxygen <=> 2-Polyprenyl-6-hydroxyphenol + NADP+ + H2O (R08768, EC 1.14.13.240). Catalysed by 2-polyprenylphenol 6-hydroxylase: ubiF (ACIAD1128).
Step 5: 2-Polyprenyl-6-hydroxyphenol <=> 2-Polyprenyl-6-methoxyphenol. 2-Polyprenyl-6-hydroxyphenol + S-Adenosyl-L-methionine <=> 2-Polyprenyl-6-methoxyphenol + S-Adenosyl-L-homocysteine (R08769, EC 2.1.1.222). Catalysed by 2-polyprenyl-6-hydroxyphenyl methylase / 3-demethylubiquinone-9 3-methyltransferase: ubiG (ACIAD0044).
Step 6: 2-Polyprenyl-6-methoxyphenol <=> 2-Methoxy-6-all-trans-polyprenyl-1,4-benzoquinol. 2-Polyprenyl-6-methoxyphenol + Oxygen <=> 2-Methoxy-6-all-trans-polyprenyl-1,4-benzoquinol + H2O (R12658, EC 1.14.13.-). Catalysed by 2-octaprenyl-6-methoxyphenol hydroxylase: ubiH (ACIAD1127).
Step 7: 2-Methoxy-6-all-trans-polyprenyl-1,4-benzoquinol <=> 5-Methoxy-2-methyl-3-(all-trans-polyprenyl)benzene-1,4-diol. S-Adenosyl-L-methionine + 2-Methoxy-6-all-trans-polyprenyl-1,4-benzoquinol <=> S-Adenosyl-L-homocysteine + 5-Methoxy-2-methyl-3-(all-trans-polyprenyl)benzene-1,4-diol (R09737, EC 2.1.1.201). Catalysed by demethylmenaquinone methyltransferase / 2-methoxy-6-polyprenyl-1,4-benzoquinol methylase: ubiE (ACIAD0384).
Step 8: 5-Methoxy-2-methyl-3-(all-trans-polyprenyl)benzene-1,4-diol <=> 3-Demethylubiquinol. 5-Methoxy-2-methyl-3-(all-trans-polyprenyl)benzene-1,4-diol + Reduced acceptor + Oxygen <=> 3-Demethylubiquinol + Acceptor + H2O (R12067, EC 1.14.99.60). Catalysed by 3-demethoxyubiquinol 3-hydroxylase: ACIAD2405.
Step 9: 3-Demethylubiquinol <=> Ubiquinol. S-Adenosyl-L-methionine + 3-Demethylubiquinol <=> S-Adenosyl-L-homocysteine + Ubiquinol (R12657, EC 2.1.1.64). Catalysed by 2-polyprenyl-6-hydroxyphenyl methylase / 3-demethylubiquinone-9 3-methyltransferase: ubiG.

Reaction sequence 16:
Step 1: D-Glyceraldehyde 3-phosphate + Pyruvate <=> 1-Deoxy-D-xylulose 5-phosphate. Pyruvate + D-Glyceraldehyde 3-phosphate <=> 1-Deoxy-D-xylulose 5-phosphate + CO2 (R05636, EC 2.2.1.7). Catalysed by 1-deoxy-D-xylulose-5-phosphate synthase: dxs (ACIAD3247).
Step 2: 1-Deoxy-D-xylulose 5-phosphate <=> 2-C-Methyl-D-erythritol 4-phosphate. 2-C-Methyl-D-erythritol 4-phosphate + NADP+ <=> 1-Deoxy-D-xylulose 5-phosphate + NADPH + H+ (R05688, EC 1.1.1.267). Catalysed by 1-deoxy-D-xylulose-5-phosphate reductoisomerase: dxr (ACIAD1376).
Step 3: 2-C-Methyl-D-erythritol 4-phosphate <=> 4-(Cytidine 5'-diphospho)-2-C-methyl-D-erythritol. 2-C-Methyl-D-erythritol 4-phosphate + CTP <=> 4-(Cytidine 5'-diphospho)-2-C-methyl-D-erythritol + Diphosphate (R05633, EC 2.7.7.60). Catalysed by 2-C-methyl-D-erythritol 4-phosphate cytidylyltransferase: ispD (ACIAD1999).
Step 4: 4-(Cytidine 5'-diphospho)-2-C-methyl-D-erythritol <=> 2-Phospho-4-(cytidine 5'-diphospho)-2-C-methyl-D-erythritol. 4-(Cytidine 5'-diphospho)-2-C-methyl-D-erythritol + ATP <=> 2-Phospho-4-(cytidine 5'-diphospho)-2-C-methyl-D-erythritol + ADP (R05634, EC 2.7.1.148). Catalysed by 4-diphosphocytidyl-2-C-methyl-D-erythritol kinase: ispE (ACIAD2903).

The pathway described above: Biosynthesis of secondary metabolites - Acinetobacter baylyi
KEGG pathway aci01110
Class: Pathway map
